One subsystem of AGORA2 Cutibacterium acnes HL043PA1, a genome-scale metabolic model of Cutibacterium acnes HL043PA1, version 2.01: 4 reactions and 7 genes.

- Adenine + 5-Phospho-alpha-D-ribose 1-diphosphate -> AMP + Diphosphate in the cytosol. Adenine Phosphoribosyltransferase (EC 2.4.2.7, 2.4.2.8), encoded by HMPREF9570_RS06810 or WP_002516613.1.
- Guanine + 5-Phospho-alpha-D-ribose 1-diphosphate -> GMP + Diphosphate in the cytosol. Guanine Phosphoribosyltransferase (EC 2.4.2.22, 2.4.2.7, 2.4.2.8), encoded by HMPREF9570_RS04710 or HMPREF9570_RS00845.
- Hypoxanthine + 5-Phospho-alpha-D-ribose 1-diphosphate -> IMP + Diphosphate in the cytosol. Hypoxanthine Phosphoribosyltransferase (Hypoxanthine) (EC 2.4.2.8), encoded by HMPREF9570_RS04710.
- 5-Phospho-alpha-D-ribose 1-diphosphate + uracil -> Diphosphate + UMP in the cytosol. uracil phosphoribosyltransferase (EC 2.4.2.9), encoded by (WP_002514629.1 or HMPREF9570_RS07655 or HMPREF9570_RS10620) and HMPREF9570_RS07655.

Genes: HMPREF9570_RS06810, WP_002516613.1, HMPREF9570_RS04710, HMPREF9570_RS00845, WP_002514629.1, HMPREF9570_RS07655, HMPREF9570_RS10620

Subsystem: Nucleotide salvage pathway